AGORA2 Escherichia coli KTE67: Plant polysaccharide degradation
Organism: Escherichia coli KTE67
5 reactions and 4 genes.

1. UDP-apiose:apigenin 7-O-beta-D-glucoside 2-O-beta-D-apiofuranosyltransferase (ABGAFT)
   Apigenin 7-O-beta-D-glucoside + UDP-apiose ⇌ Apigenin 7-O-[beta-D-apiosyl-(1->2)-beta-D-glucoside] + H+ + UDP  (cytosol)
   Genes: A1U7_RS16480

2. ATP:L-arabinose 1-phosphotransferase (ARABPT)
   L-arabinose + ATP ⇌ ADP + beta-L-Arabinose 1-phosphate  (cytosol)
   Genes: A1U7_RS21020 or WP_000144110.1

3. a-galactosidase (melibiose) (GALS3), EC 3.2.1.22
   H2O + Melibiose → D-Galactose + D-glucose  (cytosol)
   Genes: A1U7_RS19790
   MetaNetX MNXR93706

4. a-galactosidase (stachyose) (STYSGH), EC 3.2.1.22
   H2O + Stachyose ⇌ D-Galactose + Raffinose  (cytosol)
   Genes: A1U7_RS19790
   MetaNetX MNXR35877

5. Raffinose galactohydrolase (RAFGH), EC 3.2.1.22
   H2O + Raffinose → D-Galactose + Sucrose  (cytosol)
   Genes: A1U7_RS19790
   MetaNetX MNXR32322